De Novo Triacylglycerol Biosynthesis TG(8:0/i-17:0/i-18:0) (SMP0106633, PW107674)

Organism: Rattus norvegicus
Category: Metabolic

Description
A triglyceride (TG, triacylglycerol, TAG, or triacylglyceride) is an ester derived from glycerol and three fatty acids. Triglycerides are the main constituents of body fat in humans and other animals, as well as vegetable fat. They are also present in the blood to enable the bidirectional transference of adipose fat and blood glucose from the liver, and are a major component of human skin oils (Wikipedia). De novo biosynthesis of triglycerides is also known as the phosphatidic acid pathway, and it is mainly associated with the liver and adipose tissue. All membrane-localized enzymes are coloured dark green in the image. First, dihydroxyacetone phosphate (or glycerone phosphate) from glycolysis is used by the cytosolic enzyme glycerol-3-phosphate dehydrogenase [NAD(+)] to synthesize sn-glycerol 3-phosphate. Second, the mitochondrial outer membrane enzyme glycerol-3-phosphate acyltransferase esterifies an acyl-group to the sn-1 position of sn-glycerol 3-phosphate to form 1-acyl-sn-glycerol 3-phosphate (lysophosphatidic acid or LPA). The next three steps are localized to the endoplasmic reticulum membrane. The enzyme 1-acyl-sn-glycerol-3-phosphate acyltransferase converts LPA into phosphatidic acid (1,2-diacyl-sn-glycerol 3-phosphate) by esterifying an acyl-group to the sn-2 position of the glycerol backbone. Next, magnesium-dependent phosphatidate phosphatase catalyzes the conversion of phosphatidic acid into diacylglycerol. Last, the enzyme diacylglycerol O-acyltransferase synthesizes triacylglycerol from diacylglycerol and a fatty acyl-CoA.

Reactions
1. NADH + Dihydroxyacetone phosphate + Hydrogen Ion => NAD + Glycerol 3-phosphate; enzyme: Glycerol-3-phosphate dehydrogenase [NAD(+)], cytoplasmic (Gpd1l)
2. Octanoyl-CoA + Glycerol 3-phosphate => Coenzyme A + LPA(8:0/0:0); enzyme: Glycerol-3-phosphate acyltransferase 2, mitochondrial (Gpat2)
3. Transport: LPA(8:0/0:0) [Mitochondrial Outer Membrane] => LPA(8:0/0:0) [Endoplasmic Reticulum Membrane]
4. LPA(8:0/0:0) + Isoheptadecanoyl-CoA => Coenzyme A + PA(8:0/i-17:0); enzyme: 1-acylglycerol-3-phosphate O-acyltransferase 1
5. Water + PA(8:0/i-17:0) => DG(8:0/i-17:0/0:0) + Phosphate; enzyme: Lipin 2
6. DG(8:0/i-17:0/0:0) + Isooctadecanoyl-CoA => Coenzyme A + TG(8:0/i-17:0/i-18:0); enzyme: Diacylglycerol O-acyltransferase (Dgat1)

Linked pathways
Glycolysis via Dihydroxyacetone phosphate

Proteins
Glycerol-3-phosphate dehydrogenase [NAD(+)] (Gpd1l, D3ZAP9); Glycerol-3-phosphate acyltransferase 2, mitochondrial (Gpat2, D3ZI76); 1-acylglycerol-3-phosphate O-acyltransferase 1; Lipin 2; Diacylglycerol O-acyltransferase 1 (Dgat1, Q9ERM3)

Metabolites
Coenzyme A; DG(8:0/i-17:0/0:0); Dihydroxyacetone phosphate; Glycerol 3-phosphate; Hydrogen Ion; Isoheptadecanoyl-CoA; Isooctadecanoyl-CoA; LPA(8:0/0:0); NAD; NADH; Octanoyl-CoA; PA(8:0/i-17:0); Phosphate; TG(8:0/i-17:0/i-18:0); Water